One subsystem of C_beijerinckii_791 (DriesClose/Validation-PaRMMoSaHN), a genome-scale metabolic model of an organism or community that the file does not name: 3 reactions and 1 gene.

1. S-Adenosyl-L-methionine:uroporphyrin-III C-methyltransferase, EC 2.1.1.107
   2 S-Adenosyl-L-methionine + UroporphyrinogenIII ⇌ H+ + 2 S-Adenosyl-homocysteine + Precorrin 2  (cytosol)
   Genes: HFBJIN_07185
   KEGG R03194; MetaNetX MNXR105137

2. S-adenosyl-L-methionine:uroporphyrinogen-III C-methyltransferase, EC 2.1.1.107
   S-Adenosyl-L-methionine + UroporphyrinogenIII ⇌ H+ + S-Adenosyl-homocysteine + Precorrin 1  (cytosol)
   Genes: HFBJIN_07185
   KEGG R07237; MetaNetX MNXR110922

3. S-adenosyl-L-methionine:precorrin-1 C-methyltransferase, EC 2.1.1.107
   S-Adenosyl-L-methionine + Precorrin 1 ⇌ S-Adenosyl-homocysteine + Precorrin 2  (cytosol)
   Genes: HFBJIN_07185
   KEGG R07238; MetaNetX MNXR110923

Subsystem: factor 430 biosynthesis